Oxidative Phosphorylation in Homo sapiens
Subsystem of OVCAR_5_Zielinski_2017_core (PhysiCelldFBA/dfba_sbml_models), a genome-scale metabolic model of Homo sapiens. It holds 5 reactions and 56 genes.
The model file names no subsystems; reactions are grouped by the subsystem or pathway that their identifiers have in BiGG, VMH, KEGG or MetaCyc, so a group may be only a fragment of its pathway.

1. thioredoxin reductase (NADPH), EC 1.6.4.5, 1.8.1.9
   H+ + NADPH + Oxidized thioredoxin => NADP+ + Reduced thioredoxin  (cytosol)
   Genes: TXNRD1 or TXNRD1 or TXNRD1 or TXNRD1

2. NADH2 u10m
   5 H+ [mitochondrion] + NADH [mitochondrion] + Ubiquinone-10 [mitochondrion] => NAD+ [mitochondrion] + Ubiquinol-10 [mitochondrion] + 4 H+ [t]
   Genes: (NDUFA12 and NDUFA13 and MT-ND1 and MT-ND2 and MT-ND3 and MT-ND4 and MT-ND4L and MT-ND5 and MT-ND6 and NDUFA1 and NDUFA10 and NDUFA11 and NDUFA2 and NDUFA3 and COXFA4 and NDUFA5 and NDUFA6 and NDUFA7 and NDUFA8 and NDUFA9 and NDUFAB1 and NDUFB1 and NDUFB10 and NDUFB2 and NDUFB3 and NDUFB4 and NDUFB5 and NDUFB6 and NDUFB7 and NDUFB8 and NDUFB9 and NDUFC1 and NDUFC2 and NDUFS1 and NDUFS2 and NDUFS3 and NDUFS4 and NDUFS5 and NDUFS6 and NDUFS7 and NDUFS8 and NDUFV1 and NDUFV2 and NDUFV3 and TUSC3) or (NDUFA12 and NDUFA13 and MT-ND1 and MT-ND2 and MT-ND3 and MT-ND4 and MT-ND4L and MT-ND5 and MT-ND6 and NDUFA1 and NDUFA10 and NDUFA11 and NDUFA2 and NDUFA3 and COXFA4 and NDUFA5 and NDUFA6 and NDUFA7 and NDUFA8 and NDUFA9 and NDUFAB1 and NDUFB1 and NDUFB10 and NDUFB2 and NDUFB3 and NDUFB4 and NDUFB5 and NDUFB6 and NDUFB7 and NDUFB8 and NDUFB9 and NDUFC1 and NDUFC2 and NDUFS1 and NDUFS2 and NDUFS3 and NDUFS4 and NDUFS5 and NDUFS6 and NDUFS7 and NDUFS8 and NDUFV1 and NDUFV2 and NDUFV3 and TUSC3) or (NDUFA12 and NDUFA13 and MT-ND1 and MT-ND2 and MT-ND3 and MT-ND4 and MT-ND4L and MT-ND5 and MT-ND6 and NDUFA1 and NDUFA10 and NDUFA11 and NDUFA2 and NDUFA3 and COXFA4 and NDUFA5 and NDUFA6 and NDUFA7 and NDUFA8 and NDUFA9 and NDUFAB1 and NDUFB1 and NDUFB10 and NDUFB2 and NDUFB3 and NDUFB4 and NDUFB5 and NDUFB6 and NDUFB7 and NDUFB8 and NDUFB9 and NDUFC1 and NDUFC2 and NDUFS1 and NDUFS2 and NDUFS3 and NDUFS4 and NDUFS5 and NDUFS6 and NDUFS7 and NDUFS8 and NDUFV1 and NDUFV2 and NDUFV3 and TUSC3) or (NDUFA12 and NDUFA13 and MT-ND1 and MT-ND2 and MT-ND3 and MT-ND4 and MT-ND4L and MT-ND5 and MT-ND6 and NDUFA1 and NDUFA10 and NDUFA11 and NDUFA2 and NDUFA3 and COXFA4 and NDUFA5 and NDUFA6 and NDUFA7 and NDUFA8 and NDUFA9 and NDUFAB1 and NDUFB1 and NDUFB10 and NDUFB2 and NDUFB3 and NDUFB4 and NDUFB5 and NDUFB6 and NDUFB7 and NDUFB8 and NDUFB9 and NDUFC1 and NDUFC2 and NDUFS1 and NDUFS2 and NDUFS3 and NDUFS4 and NDUFS5 and NDUFS6 and NDUFS7 and NDUFS8 and NDUFV1 and NDUFV2 and NDUFV3 and TUSC3) or (NDUFA12 and NDUFA13 and MT-ND1 and MT-ND2 and MT-ND3 and MT-ND4 and MT-ND4L and MT-ND5 and MT-ND6 and NDUFA1 and NDUFA10 and NDUFA11 and NDUFA2 and NDUFA3 and COXFA4 and NDUFA5 and NDUFA6 and NDUFA7 and NDUFA8 and NDUFA9 and NDUFAB1 and NDUFB1 and NDUFB10 and NDUFB2 and NDUFB3 and NDUFB4 and NDUFB5 and NDUFB6 and NDUFB7 and NDUFB8 and NDUFB9 and NDUFC1 and NDUFC2 and NDUFS1 and NDUFS2 and NDUFS3 and NDUFS4 and NDUFS5 and NDUFS6 and NDUFS7 and NDUFS8 and NDUFV1 and NDUFV2 and NDUFV3 and TUSC3) or (NDUFA12 and NDUFA13 and MT-ND1 and MT-ND2 and MT-ND3 and MT-ND4 and MT-ND4L and MT-ND5 and MT-ND6 and NDUFA1 and NDUFA10 and NDUFA11 and NDUFA2 and NDUFA3 and COXFA4 and NDUFA5 and NDUFA6 and NDUFA7 and NDUFA8 and NDUFA9 and NDUFAB1 and NDUFB1 and NDUFB10 and NDUFB2 and NDUFB3 and NDUFB4 and NDUFB5 and NDUFB6 and NDUFB7 and NDUFB8 and NDUFB9 and NDUFC1 and NDUFC2 and NDUFS1 and NDUFS2 and NDUFS3 and NDUFS4 and NDUFS5 and NDUFS6 and NDUFS7 and NDUFS8 and NDUFV1 and NDUFV2 and NDUFV3 and TUSC3) or (NDUFA12 and NDUFA13 and MT-ND1 and MT-ND2 and MT-ND3 and MT-ND4 and MT-ND4L and MT-ND5 and MT-ND6 and NDUFA1 and NDUFA10 and NDUFA11 and NDUFA2 and NDUFA3 and COXFA4 and NDUFA5 and NDUFA6 and NDUFA7 and NDUFA8 and NDUFA9 and NDUFAB1 and NDUFB1 and NDUFB10 and NDUFB2 and NDUFB3 and NDUFB4 and NDUFB5 and NDUFB6 and NDUFB7 and NDUFB8 and NDUFB9 and NDUFC1 and NDUFC2 and NDUFS1 and NDUFS2 and NDUFS3 and NDUFS4 and NDUFS5 and NDUFS6 and NDUFS7 and NDUFS8 and NDUFV1 and NDUFV2 and NDUFV3 and TUSC3) or (NDUFA12 and NDUFA13 and MT-ND1 and MT-ND2 and MT-ND3 and MT-ND4 and MT-ND4L and MT-ND5 and MT-ND6 and NDUFA1 and NDUFA10 and NDUFA11 and NDUFA2 and NDUFA3 and COXFA4 and NDUFA5 and NDUFA6 and NDUFA7 and NDUFA8 and NDUFA9 and NDUFAB1 and NDUFB1 and NDUFB10 and NDUFB2 and NDUFB3 and NDUFB4 and NDUFB5 and NDUFB6 and NDUFB7 and NDUFB8 and NDUFB9 and NDUFC1 and NDUFC2 and NDUFS1 and NDUFS2 and NDUFS3 and NDUFS4 and NDUFS5 and NDUFS6 and NDUFS7 and NDUFS8 and NDUFV1 and NDUFV2 and NDUFV3 and TUSC3)

3. ATP synthase (four protons for one ATP), EC 3.6.3.14
   ADP [mitochondrion] + Phosphate [mitochondrion] + 4 H+ [t] => ATP [mitochondrion] + 3 H+ [mitochondrion] + H2O [mitochondrion]

4. CYOR u10m
   2 Ferricytochrome c [mitochondrion] + 2 H+ [mitochondrion] + Ubiquinol-10 [mitochondrion] => 2 Ferrocytochrome C [mitochondrion] + Ubiquinone-10 [mitochondrion] + 4 H+ [t]
   Genes: (CYC1 and MT-CYB and UQCR10 and UQCRQ and UQCR11 and UQCRB and UQCRC1 and UQCRC2 and UQCRFS1 and UQCRH) or (CYC1 and MT-CYB and UQCR10 and UQCRQ and UQCR11 and UQCRB and UQCRC1 and UQCRC2 and UQCRFS1 and UQCRH)

5. Cytochromecoxidase,mitochondrialComplexIV, EC 1.9.3.1
   4 Ferrocytochrome C [mitochondrion] + 8 H+ [mitochondrion] + O2 [mitochondrion] => 4 Ferricytochrome c [mitochondrion] + 2 H2O [mitochondrion] + 4 H+ [t]
   Genes: (UQCRC1 and UQCRH and MT-CYB and UQCR11 and UQCR10 and UQCRC2 and CYC1 and UQCRFS1 and UQCRQ and UQCRB) or (UQCRC1 and UQCRH and UQCR10 and UQCR11 and MT-CYB and UQCRC2 and UQCRFS1 and CYC1 and UQCRQ and UQCRB)

Genes: TXNRD1, NDUFA12, NDUFA13, MT-ND1, MT-ND2, MT-ND3, MT-ND4, MT-ND4L, MT-ND5, MT-ND6, NDUFA1, NDUFA10, NDUFA11, NDUFA2, NDUFA3, COXFA4, NDUFA5, NDUFA6, NDUFA7, NDUFA8, NDUFA9, NDUFAB1, NDUFB1, NDUFB10, NDUFB2, NDUFB3, NDUFB4, NDUFB5, NDUFB6, NDUFB7, NDUFB8, NDUFB9, NDUFC1, NDUFC2, NDUFS1, NDUFS2, NDUFS3, NDUFS4, NDUFS5, NDUFS6, NDUFS7, NDUFS8, NDUFV1, NDUFV2, NDUFV3, TUSC3, CYC1, MT-CYB, UQCR10, UQCRQ, UQCR11, UQCRB, UQCRC1, UQCRC2, UQCRFS1, UQCRH